# Vancomycin resistance - Nostoc sp. ATCC 53789
KEGG pathway nost01502
Organism: Nostoc sp. ATCC 53789 (Prokaryotes > Bacteria > Cyanobacteriota > Nostoc)
Projected from a reference pathway through KEGG orthologs, so not all of it need apply to this organism.
Class: Human Diseases > Drug resistance: antimicrobial

[Genes]
- GJB62_02950: D-alanyl-D-alanine dipeptidase [K08641; EC 3.4.13.22]
- GJB62_11545: D-alanine--D-alanine ligase [K01921; EC 6.3.2.4]
- GJB62_30045: D-alanine--D-alanine ligase [K01921; EC 6.3.2.4]
- GJB62_11360: alanine racemase [K01775; EC 5.1.1.1]
- murF (GJB62_19195): (GenBank) UDP-N-acetylmuramoyl-tripeptide--D-alanyl-D-alanine ligase [K01929; EC 6.3.2.10]
- GJB62_18505: phospho-N-acetylmuramoyl-pentapeptide-transferase [K01000; EC 2.7.8.13]
- murG (GJB62_25465): (GenBank) undecaprenyldiphospho-muramoylpentapeptide beta-N-acetylglucosaminyltransferase [K02563; EC 2.4.1.227]
- GJB62_21265: D-alanyl-D-alanine carboxypeptidase [K07260; EC 3.4.17.14]
